One subsystem of Lactobacillus plantarum strain Nizo3400 (Tjmoutinho/Lactobacillus), a genome-scale metabolic model of Lactiplantibacillus plantarum: 3 reactions and 5 genes.
The model file names no subsystems; reactions are grouped by the subsystem or pathway that their identifiers have in BiGG, VMH, KEGG or MetaCyc, so a group may be only a fragment of its pathway.

1. 4-hydroxy-5-phenyltetrahydro-1,3-oxazin-2-one:NAD+ oxidoreductase, EC 1.1.1.1
   NAD + 4-Hydroxy-5-phenyltetrahydro-1,3-oxazin-2-one <-> NADH + H+ + 5-Phenyl-1,3-oxazinane-2,4-dione  (cytosol)
   Genes: 1590_._222_._peg_._1550 or 1590_._222_._peg_._2197 or 1590_._222_._peg_._266 or 1590_._222_._peg_._3262 or 1590_._222_._peg_._817

2. alcophosphamide:NAD+ oxidoreductase, EC 1.1.1.1
   NADH + H+ + Aldophosphamide <-> NAD + Alcophosphamide  (cytosol)
   Genes: 1590_._222_._peg_._1550 or 1590_._222_._peg_._2197 or 1590_._222_._peg_._266 or 1590_._222_._peg_._3262 or 1590_._222_._peg_._817

3. 2-phenyl-1,3-propanediol monocarbamate:NAD+ oxidoreductase, EC 1.1.1.1
   NAD + 2-Phenyl-1,3-propanediol monocarbamate <-> NADH + H+ + 3-Carbamoyl-2-phenylpropionaldehyde  (cytosol)
   Genes: 1590_._222_._peg_._1550 or 1590_._222_._peg_._2197 or 1590_._222_._peg_._266 or 1590_._222_._peg_._3262 or 1590_._222_._peg_._817

Subsystem: Drug metabolism - cytochrome P450